One subsystem of EMBL GEMs Senegalimassilia anaerobia JC110 type strain JC110, a genome-scale metabolic model of Senegalimassilia anaerobia JC110 type strain JC110: 8 reactions and 8 genes.
The model file names no subsystems; reactions are grouped by the subsystem or pathway that their identifiers have in BiGG, VMH, KEGG or MetaCyc, so a group may be only a fragment of its pathway.

1. Alanyl aminopeptidase (cys-gly), EC 3.4.13.18
   Cys-Gly + H2O -> L-Cysteine + Glycine  (cytosol)
   Genes: WP_042435240.1

2. Cysteine desulfurase
   L-Cysteine -> L-Alanine + Sulfur  (cytosol)
   Genes: WP_042435240.1

3. Sulfate adenyltransferase, EC 2.7.7.4
   ATP + GTP + H2O + Sulfate -> Adenosine 5'-phosphosulfate + GDP + Phosphate + Diphosphate  (cytosol)
   Genes: tuf [WP_042434723_1]

4. Adenylyl-sulfate kinase, EC 2.7.1.25
   Adenosine 5'-phosphosulfate + ATP -> ADP + H+ + 3'-Phosphoadenylyl sulfate  (cytosol)
   Genes: SFHG_RS07150 [WP_042435695_1]

5. Phosphoadenylyl-sulfate reductase (thioredoxin), EC 1.8.4.8
   3'-Phosphoadenylyl sulfate + Reduced thioredoxin -> 2 H+ + Adenosine 3',5'-bisphosphate + Sulfite + Oxidized thioredoxin  (cytosol)
   Genes: trxA [WP_042434448_1]

6. 3',5'-bisphosphate nucleotidase, EC 3.1.3.7
   H2O + Adenosine 3',5'-bisphosphate -> AMP + Phosphate  (cytosol)

7. Serine O-acetyltransferase, EC 2.3.1.30
   Acetyl-CoA + L-Serine <-> O-Acetyl-L-serine + CoA  (cytosol)
   Genes: SFHG_RS06505 [WP_042435460_1] or SFHG_RS07215 [WP_042435718_1]

8. Cysteine synthase, EC 2.5.1.65
   O-Acetyl-L-serine + Hydrogen sulfide -> Acetate + L-Cysteine + H+  (cytosol)
   Genes: SFHG_RS01955 [WP_042432736_1] or WP_042436087.1

Genes: SFHG_RS07150, WP_042435240.1, SFHG_RS01955, WP_042436087.1, trxA, tuf, SFHG_RS06505, SFHG_RS07215

Subsystem: Cysteine Metabolism